# Cardiolipin Biosynthesis CL(10:0/13:0/17:0/18:0) (SMP0177064, PW178756)

Organism: Homo sapiens
Category: Metabolite Pathway / Metabolic

## Description
Cardiolipin (CL) is an important component of the inner mitochondrial membrane where it constitutes about 20% of the total lipid composition. It is essential for the optimal function of numerous enzymes that are involved in mitochondrial energy metabolism (Wikipedia). Cardiolipin biosynthesis occurs mainly in the mitochondria, but there also exists an alternative synthesis route for CDP-diacylglycerol that takes place in the endoplasmic reticulum. This second route may supplement this pathway. All membrane-localized enzymes are coloured dark green in the image. First, dihydroxyacetone phosphate (or glycerone phosphate) from glycolysis is used by the cytosolic enzyme glycerol-3-phosphate dehydrogenase [NAD(+)] to synthesize sn-glycerol 3-phosphate. Second, the mitochondrial outer membrane enzyme glycerol-3-phosphate acyltransferase esterifies an acyl-group to the sn-1 position of sn-glycerol 3-phosphate to form 1-acyl-sn-glycerol 3-phosphate (lysophosphatidic acid or LPA). Third, the enzyme 1-acyl-sn-glycerol-3-phosphate acyltransferase converts LPA into phosphatidic acid (PA or 1,2-diacyl-sn-glycerol 3-phosphate) by esterifying an acyl-group to the sn-2 position of the glycerol backbone. PA is then transferred to the inner mitochondrial membrane to continue cardiolipin synthesis. Fourth, magnesium-dependent phosphatidate cytidylyltransferase catalyzes the conversion of PA into CDP-diacylglycerol. Fifth, CDP-diacylglycerol--glycerol-3-phosphate 3-phosphatidyltransferase synthesizes phosphatidylglycerophosphate (PGP). Sixth, phosphatidylglycerophosphatase and protein-tyrosine phosphatase dephosphorylates PGP to form phosphatidylglycerol (PG). Last, cardiolipin synthase catalyzes the synthesis of cardiolipin by transferring a phosphatidyl group from a second CDP-diacylglycerol to PG. It requires a divalent metal cation cofactor.

## References
PMID 16678169, PMID 21173190, PMID 22409430, PMID 18238778, PMID 16460752, PMID 24549054, PMID 7772607, PMID 14702039, PMID 17974005